One subsystem of unknown_taxon_SEED_model (freiburgermsu/CommScores), a genome-scale metabolic model of an organism or community that the file does not name: 7 reactions and 30 genes.
The model file names no subsystems; reactions are grouped by the subsystem or pathway that their identifiers have in BiGG, VMH, KEGG or MetaCyc, so a group may be only a fragment of its pathway.

1. dTTP:alpha-D-glucose-1-phosphate thymidylyltransferase, EC 2.7.7.24
   Glucose-1-phosphate + TTP → PPi + dTDPglucose  (cytosol)
   Genes: PAg1_S5_assembly.RAST.CDS.2766 or PAg1_S5_assembly.RAST.CDS.2766_mRNA

2. dTDPglucose 4,6-hydro-lyase, EC 4.2.1.46
   dTDPglucose → H2O + dTDP-4-oxo-6-deoxy-D-glucose  (cytosol)
   Genes: PAg1_S5_assembly.RAST.CDS.2764 or PAg1_S5_assembly.RAST.CDS.2764_mRNA

3. dTDP-4-dehydro-6-deoxy-D-glucose 3,5-epimerase, EC 5.1.3.13
   dTDP-4-oxo-6-deoxy-D-glucose ⇌ dTDP-4-oxo-L-rhamnose  (cytosol)
   Genes: PAg1_S5_assembly.RAST.CDS.2767 or PAg1_S5_assembly.RAST.CDS.2767_mRNA

4. dTDP-6-deoxy-L-mannose:NADP+ 4-oxidoreductase, EC 1.1.1.133
   NADP + dTDP-rhamnose ⇌ NADPH + H+ + dTDP-4-oxo-L-rhamnose  (cytosol)
   Genes: PAg1_S5_assembly.RAST.CDS.2765 or PAg1_S5_assembly.RAST.CDS.2765_mRNA

5. 1D myo Inositol 3 phosphate phosphohydrolase, EC 3.1.3.25
   H2O + Inositol 3-phosphate → Phosphate + L-Inositol  (cytosol)
   Genes: PAg1_S5_assembly.RAST.CDS.108 or PAg1_S5_assembly.RAST.CDS.108_mRNA or PAg1_S5_assembly.RAST.CDS.1205 or PAg1_S5_assembly.RAST.CDS.1205_mRNA or PAg1_S5_assembly.RAST.CDS.3579 or PAg1_S5_assembly.RAST.CDS.3579_mRNA

6. myo-Inositol:NAD+ 2-oxidoreductase, EC 1.1.1.18
   NAD + L-Inositol ⇌ NADH + H+ + 2-Inosose  (cytosol)
   Genes: (PAg1_S5_assembly.RAST.CDS.1912 or PAg1_S5_assembly.RAST.CDS.1912_mRNA or PAg1_S5_assembly.RAST.CDS.1915 or PAg1_S5_assembly.RAST.CDS.1915_mRNA or PAg1_S5_assembly.RAST.CDS.2145 or PAg1_S5_assembly.RAST.CDS.2145_mRNA or PAg1_S5_assembly.RAST.CDS.4137 or PAg1_S5_assembly.RAST.CDS.4137_mRNA) or (PAg1_S5_assembly.RAST.CDS.2512 or PAg1_S5_assembly.RAST.CDS.2512_mRNA or PAg1_S5_assembly.RAST.CDS.3356 or PAg1_S5_assembly.RAST.CDS.3356_mRNA)

7. ATP:D-glucose 6-phosphotransferase, EC 2.7.1.1, 2.7.1.2
   ATP + D-Glucose ⇌ ADP + H+ + D-glucose-6-phosphate  (cytosol)
   Genes: PAg1_S5_assembly.RAST.CDS.2544 or PAg1_S5_assembly.RAST.CDS.2544_mRNA or PAg1_S5_assembly.RAST.CDS.3868 or PAg1_S5_assembly.RAST.CDS.3868_mRNA

Genes: PAg1_S5_assembly.RAST.CDS.2767, PAg1_S5_assembly.RAST.CDS.2767_mRNA, PAg1_S5_assembly.RAST.CDS.2764, PAg1_S5_assembly.RAST.CDS.2764_mRNA, PAg1_S5_assembly.RAST.CDS.1912, PAg1_S5_assembly.RAST.CDS.1912_mRNA, PAg1_S5_assembly.RAST.CDS.1915, PAg1_S5_assembly.RAST.CDS.1915_mRNA, PAg1_S5_assembly.RAST.CDS.2145, PAg1_S5_assembly.RAST.CDS.2145_mRNA, PAg1_S5_assembly.RAST.CDS.4137, PAg1_S5_assembly.RAST.CDS.4137_mRNA, PAg1_S5_assembly.RAST.CDS.2512, PAg1_S5_assembly.RAST.CDS.2512_mRNA, PAg1_S5_assembly.RAST.CDS.3356, PAg1_S5_assembly.RAST.CDS.3356_mRNA, PAg1_S5_assembly.RAST.CDS.2766, PAg1_S5_assembly.RAST.CDS.2766_mRNA, PAg1_S5_assembly.RAST.CDS.108, PAg1_S5_assembly.RAST.CDS.108_mRNA, PAg1_S5_assembly.RAST.CDS.1205, PAg1_S5_assembly.RAST.CDS.1205_mRNA, PAg1_S5_assembly.RAST.CDS.3579, PAg1_S5_assembly.RAST.CDS.3579_mRNA, PAg1_S5_assembly.RAST.CDS.2544, PAg1_S5_assembly.RAST.CDS.2544_mRNA, PAg1_S5_assembly.RAST.CDS.3868, PAg1_S5_assembly.RAST.CDS.3868_mRNA, PAg1_S5_assembly.RAST.CDS.2765, PAg1_S5_assembly.RAST.CDS.2765_mRNA

Subsystem: Streptomycin biosynthesis